Oscillatoria_nigro-viridis_PCC_7112_net_KBase_model (jackmeersman/ComputationalBiologyResearch): Carbon fixation in photosynthetic organisms
Organism: an organism or community that the file does not name
6 reactions and 10 genes.
The model file names no subsystems; reactions are grouped by the subsystem or pathway that their identifiers have in BiGG, VMH, KEGG or MetaCyc, so a group may be only a fragment of its pathway.

reaction | equation | compartment | EC | gene rule | PMID
ATP:D-ribulose-5-phosphate 1-phosphotransferase | ATP + D-Ribulose5-phosphate <-> ADP + H+ + D-Ribulose 1,5-bisphosphate | cytosol_0 | 2.7.1.19 | kb|g.26006.CDS.7727 | -
3 phospho D glycerate carboxy lyase dimerizing D ribulose 1 5 bisphosphate forming | H2O + CO2 + D-Ribulose 1,5-bisphosphate <-> 2 H+ + 2 3-Phosphoglycerate | cytosol_0 | 4.1.1.39 | ((kb|g.26006.CDS.7680)) or ((kb|g.26006.CDS.7989)) | -
Sedoheptulose 1,7-bisphosphate D-glyceraldehyde-3-phosphate-lyase | Sedoheptulose 1,7-bisphosphate <-> Glycerone-phosphate + D-Erythrose4-phosphate | cytosol_0 | 4.1.2.-, 4.1.2.13 | ((kb|g.26006.CDS.1140 or kb|g.26006.CDS.4494)) or ((kb|g.26006.CDS.2732)) | -
D Fructose 6 phosphate D glyceraldehyde 3 phosphate glycolaldehyde transferase | D-fructose-6-phosphate + Glyceraldehyde3-phosphate <-> D-Xylulose5-phosphate + D-Erythrose4-phosphate | cytosol_0 | 2.2.1.1 | kb|g.26006.CDS.7171 or kb|g.26006.CDS.2931 | -
Sedoheptulose 1,7-bisphosphate 1-phosphohydrolase | H2O + Sedoheptulose 1,7-bisphosphate -> Phosphate + Sedoheptulose7-phosphate | cytosol_0 | 3.1.3.11, 3.1.3.37 | kb|g.26006.CDS.5352 | -
D fructose 6 phosphate D erythrose 4 phosphate lyase adding phosphate acetyl phosphate forming | Phosphate + D-fructose-6-phosphate -> H2O + Acetylphosphate + D-Erythrose4-phosphate | cytosol_0 | 4.1.2.22 | kb|g.26006.CDS.6974 | -